Path2Models BMID000000140857: Folate biosynthesis
Organism: Lactococcus lactis subsp. lactis (strain IL1403)
19 reactions and 7 genes.
The model assigns no subsystems; reactions are grouped by the KEGG pathway of their KEGG reaction, so a group may be only a fragment of its pathway. Arrows are two-way because the pipeline did not curate directions.

1. dihydrofolate:NAD+ oxidoreductase (MNXR14999_i), EC 1.5.1.3
   H(+) + NADH(2-) + folate ⇌ dihydrofolate(2-) + NAD(+)  (intracellular)
   Genes: L162872
   KEGG R02235

2. 5,6,7,8-tetrahydrofolate:NAD+ oxidoreductase (MNXR14705_i), EC 1.5.1.3
   H(+) + NADH(2-) + dihydrofolate(2-) ⇌ (6S)-5,6,7,8-tetrahydrofolate + NAD(+)  (intracellular)
   Genes: L162872
   KEGG R00936

3. 5,6,7,8-tetrahydrofolate:NAD+ oxidoreductase (MNXR14706_i), EC 1.5.1.3
   2 H(+) + 2 NADH(2-) + folate ⇌ (6S)-5,6,7,8-tetrahydrofolate + 2 NAD(+)  (intracellular)
   Genes: L162872
   KEGG R00937

4. 5,6,7,8-tetrahydrofolate:NADP+ oxidoreductase (MNXR1561_i), EC 1.5.1.3
   H(+) + dihydrofolate(2-) + NADPH ⇌ NADP(+) + (6S)-5,6,7,8-tetrahydrofolate  (intracellular)
   Genes: L162872
   KEGG R00939

5. dihydrofolate:NADP+ oxidoreductase (MNXR2269_i), EC 1.5.1.3
   H(+) + NADPH + folate ⇌ dihydrofolate(2-) + NADP(+)  (intracellular)
   Genes: L162872
   KEGG R02236

6. 7,8-dihydropteroate:L-glutamate ligase (ADP-forming) (MNXR32670_i), EC 6.3.2.12, 6.3.2.17
   H(+) + dihydrofolate(2-) + ADP + phosphate ⇌ ATP + L-glutamate + 7,8-dihydropteroate  (intracellular)
   Genes: L0177
   KEGG R02237

7. 2-amino-4-hydroxy-6-hydroxymethyl-7,8-dihydropteridine-diphosphate:4-aminobenzoate 2-amino-4-hydroxydihydropteridine-6-methenyltransferase (MNXR55231_i), EC 2.5.1.15
   2-Amino-4-hydroxy-6-hydroxymethyl-7,8-dihydropteridine diphosphate + 4-aminobenzoate ⇌ diphosphate(3-) + 7,8-dihydropteroate  (intracellular)
   Genes: L0176
   KEGG R03067

8. 2-amino-4-hydroxy-6-hydroxymethyl-7,8-dihydropteridine:4-aminobenzoate 2-amino-4-hydroxydihydropteridine-6-methenyltransferase (MNXR1587_i), EC 2.5.1.15
   H2O + 7,8-dihydropteroate ⇌ 4-aminobenzoate + 2-amino-6-(hydroxymethyl)-7,8-dihydropteridin-4-ol  (intracellular)
   Genes: L0176
   KEGG R03066

9. ATP:2-amino-4-hydroxy-6-hydroxymethyl-7,8-dihydropteridine 6'-pyrophosphotransferase (MNXR55638_i), EC 2.7.6.3
   H(+) + 2-Amino-4-hydroxy-6-hydroxymethyl-7,8-dihydropteridine diphosphate + AMP ⇌ ATP + 2-amino-6-(hydroxymethyl)-7,8-dihydropteridin-4-ol  (intracellular)
   Genes: L0175
   KEGG R03503

10. 2-amino-4-hydroxy-6-(D-erythro-1,2,3-trihydroxypropyl)-7,8-dihydropteridine glycolaldehyde-lyase (MNXR1567_i), EC 4.1.2.25
   7,8-dihydroneopterin ⇌ glycolaldehyde + 2-amino-6-(hydroxymethyl)-7,8-dihydropteridin-4-ol  (intracellular)
   Genes: L165490
   KEGG R03504

11. 4-amino-4-deoxychorismate pyruvate-lyase (MNXR467_i), EC 4.1.3.38
   H(+) + pyruvate + 4-aminobenzoate ⇌ 4-amino-4-deoxychorismate(1-)  (intracellular)
   Genes: L0179
   KEGG R05553

12. chorismate:L-glutamine aminotransferase (MNXR30623_i), EC 2.6.1.85
   chorismate(2-) + L-glutamine zwitterion ⇌ 4-amino-4-deoxychorismate(1-) + L-glutamate  (intracellular)
   Genes: L0178 or L0179
   KEGG R01716

13. Tetrahydrofolyl-[Glu](n):L-glutamate gamma-ligase (ADP-forming) (MNXR36005_i), EC 6.3.2.17
   Tetrahydrofolyl-[Glu](n) + ATP + L-glutamate ⇌ Tetrahydrofolyl-[Glu](n) + ADP + phosphate  (intracellular)
   Genes: L0177
   KEGG R04241

14. Tetrahydrofolate:L-glutamate gamma-ligase (ADP-forming) (MNXR55940_i), EC 6.3.2.17
   ATP + (6S)-5,6,7,8-tetrahydrofolate + L-glutamate ⇌ a tetrahydrofolate-glutamate + ADP + phosphate  (intracellular)
   Genes: L0177
   KEGG R00942

15. 5,6,7,8-tetrahydrofolate:NADP+ oxidoreductase (MNXR14707_i), EC 1.5.1.3
   2 H(+) + 2 NADPH + folate ⇌ 2 NADP(+) + (6S)-5,6,7,8-tetrahydrofolate  (intracellular)
   Genes: L162872
   KEGG R00940

16. 2-Amino-4-hydroxy-6-(erythro-1,2,3-trihydroxypropyl) dihydropteridine triphosphate hydrolase (MNXR59688_i), EC 3.5.4.16
   H(+) + H2O + 7,8-dihydroneopterin 3'-triphosphate(4-) ⇌ 2,5-Diamino-6-(5'-triphosphoryl-3',4'-trihydroxy-2'-oxopentyl)- amino-4-oxopyrimidine  (intracellular)
   Genes: L0175
   KEGG R04639

17. 2,5-Diaminopyrimidine nucleoside triphosphate mutase (MNXR59765_i), EC 3.5.4.16
   H(+) + triaminopyrimidine triphosphate ⇌ 2,5-Diamino-6-(5'-triphosphoryl-3',4'-trihydroxy-2'-oxopentyl)- amino-4-oxopyrimidine  (intracellular)
   Genes: L0175
   KEGG R05048

18. GTP 8,9-hydrolase (MNXR59148_i), EC 3.5.4.16
   H(+) + H2O + GTP ⇌ Formamidopyrimidine nucleoside triphosphate  (intracellular)
   Genes: L0175
   KEGG R00428

19. formamidopyrimidine nucleoside triphosphate amidohydrolase (MNXR59764_i), EC 3.5.4.16
   H2O + Formamidopyrimidine nucleoside triphosphate ⇌ 2 H(+) + formate + triaminopyrimidine triphosphate  (intracellular)
   Genes: L0175
   KEGG R05046

Genes: L162872, L0178, L0179, L0177, L0176, L0175, L165490